D-galactosamine and N-acetyl-D-galactosamine degradation in an organism or community that the file does not name
Subsystem of LF82 (PaulineGHG/aucomana), a genome-scale metabolic model of an organism or community that the file does not name. It holds 4 reactions and 9 genes.

- H2O + N-acetyl-D-galactosamine 6-phosphate => D-galactosamine 6-phosphate + acetate in the cytosol. N-acetylgalactosamine-6-phosphate deacetylase, encoded by (LF82_1439) or (LF82_515).
- D-galactosamine 6-phosphate + H2O => D-tagatofuranose 6-phosphate + ammonium in the cytosol. tagatose-6-phosphate ketose/aldose isomerase, encoded by LF82_0050.
- D-tagatofuranose 6-phosphate + ATP => H+ + D-tagatofuranose 1,6-bisphosphate + ADP in the cytosol. tagatose 6-phosphate kinase gatZ, encoded by (LF82_1139) or (LF82_0814).
- D-tagatofuranose 1,6-bisphosphate => glycerone phosphate + D-glyceraldehyde 3-phosphate in the cytosol. Tagatose-1,6-bisphosphate aldolase gatY, encoded by (LF82_0813 and LF82_521) or (LF82_1139) or (LF82_0814) or (LF82_1138) or (LF82_0813) or (LF82_521) or (LF82_611).

Genes: LF82_1439, LF82_515, LF82_0050, LF82_0813, LF82_521, LF82_1139, LF82_0814, LF82_1138, LF82_611